One subsystem of Lactobacillus parabuchneri strain IPLA 11150 (Tjmoutinho/Lactobacillus), a genome-scale metabolic model of Lentilactobacillus parabuchneri: 22 reactions and 16 genes.
The model file names no subsystems; reactions are grouped by the subsystem or pathway that their identifiers have in BiGG, VMH, KEGG or MetaCyc, so a group may be only a fragment of its pathway.

1. Creatinine iminohydrolase, EC 3.5.4.1, 3.5.4.21
   H2O + H+ + Creatinine ⇌ NH3 + N-Methylhydantoin  (cytosol)
   Genes: 152331_._12_._peg_._705

2. 1-Pyrroline-4-hydroxy-2-carboxylate aminohydrolase (decyclizing), EC 3.5.4.22
   NH3 + 2,5-Dioxopentanoate → H2O + H+ + 1-Pyrroline-4-hydroxy-2-carboxylate  (cytosol)
   Genes: 152331_._12_._peg_._707

3. gamma-glutamyl-gamma aminobutyric acid dehydrogenase, EC 1.2.1.-
   H2O + NADP + gamma-glutamyl-gamma-butyraldehyde → NADPH + 2 H+ + gamma-Glutamyl-GABA  (cytosol)
   Genes: 152331_._12_._peg_._1960

4. L-Arginine iminohydrolase, EC 3.5.3.6
   H2O + L-Arginine → NH3 + Citrulline  (cytosol)
   Genes: 152331_._12_._peg_._1650 or 152331_._12_._peg_._1650

5. N2-Acetyl-L-ornithine:2-oxoglutarate aminotransferase, EC 2.6.1.11
   2-Oxoglutarate + N-Acetylornithine ⇌ L-Glutamate + 2-Acetamido-5-oxopentanoate  (cytosol)
   Genes: 152331_._12_._peg_._1277

6. ATP:L-glutamate 5-phosphotransferase, EC 2.7.2.11
   ATP + L-Glutamate ⇌ ADP + L-Glutamyl 5-phosphate  (cytosol)
   Genes: 152331_._12_._peg_._1981

7. L-glutamate-5-semialdehyde:NADP+ 5-oxidoreductase (phosphorylating), EC 1.2.1.41
   NADPH + H+ + L-Glutamyl 5-phosphate → NADP + Phosphate + L-Glutamate5-semialdehyde  (cytosol)
   Genes: 152331_._12_._peg_._1982

8. L-glutamate 5-semialdehyde dehydratase (spontaneous)
   L-Glutamate5-semialdehyde → H2O + H+ + 1-Pyrroline-5-carboxylate  (cytosol)

9. L-Proline:NADP+ 5-oxidoreductase, EC 1.5.1.2
   NADP + L-Proline ⇌ NADPH + 2 H+ + 1-Pyrroline-5-carboxylate  (cytosol)
   Genes: 152331_._12_._peg_._39

10. L-Proline:NAD+ 5-oxidoreductase, EC 1.5.1.2
   NAD + L-Proline ⇌ NADH + 2 H+ + 1-Pyrroline-5-carboxylate  (cytosol)
   Genes: 152331_._12_._peg_._39

11. Acetyl-CoA:L-glutamate N-acetyltransferase, EC 2.3.1.1
   Acetyl-CoA + L-Glutamate → CoA + H+ + N-Acetyl-L-glutamate  (cytosol)
   Genes: 152331_._12_._peg_._1279

12. N2-Acetyl-L-ornithine:L-glutamate N-acetyltransferase, EC 2.3.1.35
   L-Glutamate + N-Acetylornithine ⇌ Ornithine + N-Acetyl-L-glutamate  (cytosol)
   Genes: 152331_._12_._peg_._1279

13. L-ornithine carboxy-lyase (putrescine-forming), EC 4.1.1.17
   Ornithine + H+ → CO2 + Putrescine  (cytosol)
   Genes: 152331_._12_._peg_._1966

14. Carbamoyl-phosphate:L-ornithine carbamoyltransferase, EC 2.1.3.3
   Ornithine + Carbamoylphosphate → Phosphate + H+ + Citrulline  (cytosol)
   Genes: 152331_._12_._peg_._1649

15. ATP:N-acetyl-L-glutamate 5-phosphotransferase, EC 2.7.2.8
   ATP + N-Acetyl-L-glutamate ⇌ ADP + n-acetylglutamyl-phosphate  (cytosol)
   Genes: 152331_._12_._peg_._1278 or 152331_._12_._peg_._1278

16. N-acetyl-L-glutamate-5-semialdehyde:NADP+ 5-oxidoreductase (phosphrylating), EC 1.2.1.38
   NADPH + H+ + n-acetylglutamyl-phosphate → NADP + Phosphate + 2-Acetamido-5-oxopentanoate  (cytosol)
   Genes: 152331_._12_._peg_._1280

17. 4-Guanidinobutanamide amidohydrolase, EC 3.5.1.4
   H2O + 4-Guanidinobutanamide → NH3 + 4-Guanidinobutanoate  (cytosol)
   Genes: 152331_._12_._peg_._2394

18. 4-Guanidinobutanoate amidinohydrolase, EC 3.5.3.7
   H2O + 4-Guanidinobutanoate ⇌ Urea + GABA  (cytosol)
   Genes: 152331_._12_._peg_._2014

19. 4-aminobutanal:NAD+ 1-oxidoreductase, EC 1.2.1.-, 1.2.1.19, 1.2.1.3
   H2O + NAD + 4-Aminobutanal → NADH + 2 H+ + GABA  (cytosol)
   Genes: 152331_._12_._peg_._1960

20. rxn05126, EC 1.2.1.-
   H2O + NAD + gamma-glutamyl-gamma-butyraldehyde → NADH + 2 H+ + gamma-Glutamyl-GABA  (cytosol)
   Genes: 152331_._12_._peg_._1960

21. N2-succinyl-L-arginine iminohydrolase (decarboxylating), EC 2.6.1.69, 3.5.3.23
   2 H2O + 2 H+ + N2-Succinyl-L-arginine → CO2 + 2 NH3 + N2-Succinyl-L-ornithine  (cytosol)
   Genes: 152331_._12_._peg_._1650

22. Agmatine iminohydrolase, EC 3.5.3.12
   H2O + Agmatine → NH3 + N-Carbamoylputrescine  (cytosol)
   Genes: 152331_._12_._peg_._804

Genes: 152331_._12_._peg_._1981, 152331_._12_._peg_._1279, 152331_._12_._peg_._705, 152331_._12_._peg_._1966, 152331_._12_._peg_._707, 152331_._12_._peg_._1960, 152331_._12_._peg_._1650, 152331_._12_._peg_._1277, 152331_._12_._peg_._2394, 152331_._12_._peg_._2014, 152331_._12_._peg_._1278, 152331_._12_._peg_._39, 152331_._12_._peg_._1982, 152331_._12_._peg_._1280, 152331_._12_._peg_._804, 152331_._12_._peg_._1649

Subsystem: Arginine and proline metabolism